One subsystem of SRR9275512.asm1 (Gibbons-Lab/2021_microbiome_course_data), a genome-scale metabolic model of an organism or community that the file does not name: 68 reactions and 2 genes.
The model file names no subsystems; reactions are grouped by the subsystem or pathway that their identifiers have in BiGG, VMH, KEGG or MetaCyc, so a group may be only a fragment of its pathway.

1. 3R  3 Hydroxyacyl CoANADP oxidoreductase, EC 1.1.1.36
   3-Oxodecanoyl-CoA + H+ + NADPH ⇌ (R)-Hydroxydecanoyl-CoA + NADP+  (cytosol)
   Genes: k141_39_213

2. R hydroxy acyl CoA thioesterase  C100
   (R)-Hydroxydecanoyl-CoA + H2O → 3 hydroxydecanoic acid + CoA + H+  (cytosol)
   Genes: k141_31_126

3. R 3 Hydroxyacid Acyl CoA Synthetase  C100
   3 hydroxydecanoic acid + ATP + CoA → (R)-Hydroxydecanoyl-CoA + AMP + Diphosphate  (cytosol)

4. R  Hydroxyacyl CoANADP oxidoreductase
   3-Oxododecanoyl-CoA + H+ + NADPH ⇌ (R)-3-Hydroxydodecanoyl-CoA + NADP+  (cytosol)
   Genes: k141_39_213

5. R hydroxy acyl CoA thioesterase  C120
   (R)-3-Hydroxydodecanoyl-CoA + H2O → 3 Hydroxydodecanoic acid + CoA + H+  (cytosol)
   Genes: k141_31_126

6. R 3 Hydroxyacid Acyl CoA Synthetase  C120
   3 Hydroxydodecanoic acid + ATP + CoA → (R)-3-Hydroxydodecanoyl-CoA + AMP + Diphosphate  (cytosol)

7. R  Hydroxyacyl CoANADP oxidoreductase
   3 oxo 5Z dodedecenyl CoA + H+ + NADPH ⇌ (R)-Hydroxydodecanoyl-5-en-CoA + NADP+  (cytosol)
   Genes: k141_39_213

8. R hydroxy acyl CoA thioesterase  C121
   (R)-Hydroxydodecanoyl-5-en-CoA + H2O → 3 Hydroxydodecanoic 5 en acid + CoA + H+  (cytosol)
   Genes: k141_31_126

9. R 3 Hydroxyacid Acyl CoA Synthetase  C121
   3 Hydroxydodecanoic 5 en acid + ATP + CoA → (R)-Hydroxydodecanoyl-5-en-CoA + AMP + Diphosphate  (cytosol)

10. R  Hydroxyacyl CoANADP oxidoreductase
   3 oxo 6Z dodedecenyl CoA + H+ + NADPH ⇌ 3 hydroxy 6Z dodedecenyl CoA + NADP+  (cytosol)
   Genes: k141_39_213

11. R hydroxy acyl CoA thioesterase  C121d6
   3 hydroxy 6Z dodedecenyl CoA + H2O → 3 Hydroxydodecanoic 6 en acid + CoA + H+  (cytosol)
   Genes: k141_31_126

12. R 3 Hydroxyacid Acyl CoA Synthetase  C121d6
   3 Hydroxydodecanoic 6 en acid + ATP + CoA → 3 hydroxy 6Z dodedecenyl CoA + AMP + Diphosphate  (cytosol)

13. 3R  3 Hydroxyacyl CoANADP oxidoreductase, EC 1.1.1.36
   3-Oxotetradecanoyl-CoA + H+ + NADPH ⇌ (R)-3-hydroxytetradecanoyl-coa + NADP+  (cytosol)
   Genes: k141_39_213

14. R hydroxy acyl CoA thioesterase  C140
   (R)-3-hydroxytetradecanoyl-coa + H2O → 3 Hydroxytetradecanoic acid + CoA + H+  (cytosol)
   Genes: k141_31_126

15. R 3 Hydroxyacid Acyl CoA Synthetase  C140
   3 Hydroxytetradecanoic acid + ATP + CoA → (R)-3-hydroxytetradecanoyl-coa + AMP + Diphosphate  (cytosol)

16. R  Hydroxyacyl CoANADP oxidoreductase
   3 oxo 5Z tetradecenyl CoA + H+ + NADPH ⇌ 3 hydroxy 5Z tetradecenyl CoA + NADP+  (cytosol)
   Genes: k141_39_213

17. R hydroxy acyl CoA thioesterase  C141
   3 hydroxy 5Z tetradecenyl CoA + H2O → 3 hydroxy 5Z tetradecenic acid + CoA + H+  (cytosol)
   Genes: k141_31_126

18. R 3 Hydroxyacid Acyl CoA Synthetase  C141
   3 hydroxy 5Z tetradecenic acid + ATP + CoA → 3 hydroxy 5Z tetradecenyl CoA + AMP + Diphosphate  (cytosol)

19. R  Hydroxyacyl CoANADP oxidoreductase
   3 oxo 7Z tetradecenyl CoA + H+ + NADPH ⇌ (R)-3-hydroxy-cis-myristol-7-eoyl-CoA + NADP+  (cytosol)
   Genes: k141_39_213

20. R hydroxy acyl CoA thioesterase  C141
   (R)-3-hydroxy-cis-myristol-7-eoyl-CoA + H2O → 3 hydroxy cis myristol 7 en + CoA + H+  (cytosol)
   Genes: k141_31_126

21. R 3 Hydroxyacid Acyl CoA Synthetase  C141
   3 hydroxy cis myristol 7 en + ATP + CoA → (R)-3-hydroxy-cis-myristol-7-eoyl-CoA + AMP + Diphosphate  (cytosol)

22. R  Hydroxyacyl CoANADP oxidoreductase
   3 oxo 5Z 8Z tetradec dienyl CoA + H+ + NADPH ⇌ 3 hydroxy 5Z 8Z tetradecedienyl CoA + NADP+  (cytosol)
   Genes: k141_39_213

23. R hydroxy acyl CoA thioesterase  C142
   3 hydroxy 5Z 8Z tetradecedienyl CoA + H2O → 3 hydroxy 5Z 8Z tetradecedienic acid + CoA + H+  (cytosol)
   Genes: k141_31_126

24. R 3 Hydroxyacid Acyl CoA Synthetase  C142
   3 hydroxy 5Z 8Z tetradecedienic acid + ATP + CoA → 3 hydroxy 5Z 8Z tetradecedienyl CoA + AMP + Diphosphate  (cytosol)

25. 3R  3 Hydroxyacyl CoANADP oxidoreductase, EC 1.1.1.36
   3-Oxohexanoyl-CoA + H+ + NADPH ⇌ (R)-Hydroxyhexanoyl-CoA + NADP+  (cytosol)
   Genes: k141_39_213

26. R hydroxy acyl CoA thioesterase  C60
   (R)-Hydroxyhexanoyl-CoA + H2O → 3 hydroxyhexanoic acid + CoA + H+  (cytosol)
   Genes: k141_31_126

27. R 3 Hydroxyacid Acyl CoA Synthetase  C60
   3 hydroxyhexanoic acid + ATP + CoA → (R)-Hydroxyhexanoyl-CoA + AMP + Diphosphate  (cytosol)

28. 3R  3 Hydroxyacyl CoANADP oxidoreductase
   3 oxoheptanoyl CoA + H+ + NADPH ⇌ 3 Hydroxyheptanoyl CoA + NADP+  (cytosol)
   Genes: k141_39_213

29. R hydroxy acyl CoA thioesterase  C70
   3 Hydroxyheptanoyl CoA + H2O → 3 hydroxyheptanoic acid + CoA + H+  (cytosol)
   Genes: k141_31_126

30. R 3 Hydroxyacid Acyl CoA Synthetase  C70
   3 hydroxyheptanoic acid + ATP + CoA → 3 Hydroxyheptanoyl CoA + AMP + Diphosphate  (cytosol)

31. 3R  3 Hydroxyacyl CoANADP oxidoreductase, EC 1.1.1.36
   3-Oxooctanoyl-CoA + H+ + NADPH ⇌ (R)-Hydroxyoctanoyl-CoA + NADP+  (cytosol)
   Genes: k141_39_213

32. R hydroxy acyl CoA thioesterase  C80
   (R)-Hydroxyoctanoyl-CoA + H2O → 3 hydroxyoctanoic acid + CoA + H+  (cytosol)
   Genes: k141_31_126

33. 3R  3 Hydroxyacyl CoANADP oxidoreductase
   3 Oxononanoyl CoA + H+ + NADPH ⇌ 3 Hydroxynonanoyl CoA + NADP+  (cytosol)
   Genes: k141_39_213

34. R hydroxy acyl CoA thioesterase  C90
   3 Hydroxynonanoyl CoA + H2O → 3 hydroxynonanoic acid + CoA + H+  (cytosol)
   Genes: k141_31_126

35. R 3 Hydroxyacid Acyl CoA Synthetase  C90
   3 hydroxynonanoic acid + ATP + CoA → 3 Hydroxynonanoyl CoA + AMP + Diphosphate  (cytosol)

36. R  Hydroxyacyl CoANADP oxidoreductase
   3 Oxophenyldecanoyl CoA + H+ + NADPH ⇌ 3 Hydroxyphenyldecanoyl CoA + NADP+  (cytosol)
   Genes: k141_39_213

37. R hydroxy phenyl acyl CoA thioesterase  Phenyl C100
   3 Hydroxyphenyldecanoyl CoA + H2O → 3 Hydroxy 10 phenyldecanoic acid + CoA + H+  (cytosol)
   Genes: k141_31_126

38. R 3 Hydroxyacid Acyl CoA Synthetase  Phenyl C100
   3 Hydroxy 10 phenyldecanoic acid + ATP + CoA → 3 Hydroxyphenyldecanoyl CoA + AMP + Diphosphate  (cytosol)

39. R  Hydroxyacyl CoANADP oxidoreductase
   3 Oxophenylbutanoyl CoA + H+ + NADPH ⇌ 3 Hydroxyphenylbutanoyl CoA + NADP+  (cytosol)
   Genes: k141_39_213

40. R hydroxy phenyl acyl CoA thioesterase  Phenyl C40
   3 Hydroxyphenylbutanoyl CoA + H2O → 3 Hydroxyphenylbutanoic acid + CoA + H+  (cytosol)
   Genes: k141_31_126

41. R 3 Hydroxyacid Acyl CoA Synthetase  Phenyl C40
   3 Hydroxyphenylbutanoic acid + ATP + CoA → 3 Hydroxyphenylbutanoyl CoA + AMP + Diphosphate  (cytosol)

42. R  Hydroxyacyl CoANADP oxidoreductase
   3 Oxophenylpentanoyl CoA + H+ + NADPH ⇌ 3 Hydroxyphenylpentanoyl CoA + NADP+  (cytosol)
   Genes: k141_39_213

43. R hydroxy phenyl acyl CoA thioesterase  Phenyl C50
   3 Hydroxyphenylpentanoyl CoA + H2O → 3 Hydroxy 5 phenylpentanoic acic + CoA + H+  (cytosol)
   Genes: k141_31_126

44. R 3 Hydroxyacid Acyl CoA Synthetase  Phenyl C50
   3 Hydroxy 5 phenylpentanoic acic + ATP + CoA → 3 Hydroxyphenylpentanoyl CoA + AMP + Diphosphate  (cytosol)

45. R  Hydroxyacyl CoANADP oxidoreductase
   3 Oxophenylhexanoyl CoA + H+ + NADPH ⇌ 3 Hydroxyphenylhexanoyl CoA + NADP+  (cytosol)
   Genes: k141_39_213

46. R hydroxy phenyl acyl CoA thioesterase  Phenyl C60
   3 Hydroxyphenylhexanoyl CoA + H2O → 3 Hydroxy 6 phenylhexanoic acid + CoA + H+  (cytosol)
   Genes: k141_31_126

47. R 3 Hydroxyacid Acyl CoA Synthetase  Phenyl C60
   3 Hydroxy 6 phenylhexanoic acid + ATP + CoA → 3 Hydroxyphenylhexanoyl CoA + AMP + Diphosphate  (cytosol)

48. R  Hydroxyacyl CoANADP oxidoreductase
   3 Oxophenylheptanoyl CoA + H+ + NADPH ⇌ 3 Hydroxyphenylheptanoyl CoA + NADP+  (cytosol)
   Genes: k141_39_213

49. R hydroxy phenyl acyl CoA thioesterase  Phenyl C70
   3 Hydroxyphenylheptanoyl CoA + H2O → 3 Hydroxy 7 phenylheptanoic acid + CoA + H+  (cytosol)
   Genes: k141_31_126

50. R 3 Hydroxyacid Acyl CoA Synthetase  Phenyl C70
   3 Hydroxy 7 phenylheptanoic acid + ATP + CoA → 3 Hydroxyphenylheptanoyl CoA + AMP + Diphosphate  (cytosol)

51. R  Hydroxyacyl CoANADP oxidoreductase
   3 Oxophenyloctanoyl CoA + H+ + NADPH ⇌ 3 Hydroxyphenyloctanoyl CoA + NADP+  (cytosol)
   Genes: k141_39_213

52. R hydroxy phenyl acyl CoA thioesterase  Phenyl C80
   3 Hydroxyphenyloctanoyl CoA + H2O → 3 Hydroxy 8 phenyloctanoic acid + CoA + H+  (cytosol)
   Genes: k141_31_126

53. R 3 Hydroxyacid Acyl CoA Synthetase  Phenyl C80
   3 Hydroxy 8 phenyloctanoic acid + ATP + CoA → 3 Hydroxyphenyloctanoyl CoA + AMP + Diphosphate  (cytosol)

54. R  Hydroxyacyl CoANADP oxidoreductase
   3 Oxophenylnonanoyl CoA + H+ + NADPH ⇌ 3 Hydroxyphenylnonanoyl CoA + NADP+  (cytosol)
   Genes: k141_39_213

55. R hydroxy phenyl acyl CoA thioesterase  Phenyl C90
   3 Hydroxyphenylnonanoyl CoA + H2O → 3 Hydroxy 9 phenylnonanoic acid + CoA + H+  (cytosol)
   Genes: k141_31_126

56. R 3 Hydroxyacid Acyl CoA Synthetase  Phenyl C90
   3 Hydroxy 9 phenylnonanoic acid + ATP + CoA → 3 Hydroxyphenylnonanoyl CoA + AMP + Diphosphate  (cytosol)

57. R  Hydroxyacyl CoANADP oxidoreductase
   3 Oxo 6 acetylthiohexanoyl CoA + H+ + NADPH ⇌ 3 Hydroxy 6 acetylthiohexanoyl CoA + NADP+  (cytosol)
   Genes: k141_39_213

58. R hydroxy acetylthio acyl CoA thioesterase  Acetylthio C60
   3 Hydroxy 6 acetylthiohexanoyl CoA + H2O → 3 Hydroxy 6acetylthiohexanoic acid + CoA + H+  (cytosol)
   Genes: k141_31_126

59. R 3 Hydroxyacid Acyl CoA Synthetase  Acetylthio C60
   3 Hydroxy 6acetylthiohexanoic acid + ATP + CoA → 3 Hydroxy 6 acetylthiohexanoyl CoA + AMP + Diphosphate  (cytosol)

60. R 3 Hydroxyacid Acyl CoA Synthetase  C101
   3 Hydroxy 4Z decenic acid + ATP + CoA → 3 Hydroxy 4Z decenoyl CoA + AMP + Diphosphate  (cytosol)

61. 3 hydroxyacyl Coa dehydratase   R  3 hydroxy  4Z  decenyl CoA
   3 Hydroxy 4Z decenoyl CoA ⇌ 2 trans 4 cis decadienoyl CoA + H2O  (cytosol)

62. R hydroxy phenyl acyl CoA thioesterase  C101
   3 Hydroxy 4Z decenoyl CoA + H2O → 3 Hydroxy 4Z decenic acid + CoA + H+  (cytosol)
   Genes: k141_31_126

63. R 3 Hydroxyacid Acyl CoA Synthetase  C160
   3 Hydroxyhexadecanoic acid + ATP + CoA → 3 Hydroxyhexadecanoyl CoA + AMP + Diphosphate  (cytosol)

64. R hydroxy acyl CoA thioesterase  C160
   3 Hydroxyhexadecanoyl CoA + H2O → 3 Hydroxyhexadecanoic acid + CoA + H+  (cytosol)
   Genes: k141_31_126

65. R 3 Hydroxyacid Acyl CoA Synthetase  C50
   3 Hydroxypentanoic acid + ATP + CoA → 3 Hydroxpypentoyl CoA + AMP + Diphosphate  (cytosol)

66. R hydroxy acyl CoA thioesterase  C50
   3 Hydroxpypentoyl CoA + H2O → 3 Hydroxypentanoic acid + CoA + H+  (cytosol)
   Genes: k141_31_126

67. R 3 Hydroxyacid Acyl CoA Synthetase  Acetylthio C40
   3 Hydroxy 4 acetylthiobutanoic acid + ATP + CoA → 3 Hydroxy 4 acetylthiobutanyl CoA + AMP + Diphosphate  (cytosol)

68. R hydroxy acetylthio acyl CoA thioesterase  Acetylthio C40
   3 Hydroxy 4 acetylthiobutanyl CoA + H2O → 3 Hydroxy 4 acetylthiobutanoic acid + CoA + H+  (cytosol)
   Genes: k141_31_126

Genes: k141_31_126, k141_39_213

Subsystem: PHAs Metabolism